1403335.5 (emmamglass/Bacterial_Pathogens_GENRE_Database): Amino sugar and nucleotide sugar metabolism
Organism: Porphyromonas gingivalis 381
16 reactions and 19 genes.
The model file names no subsystems; reactions are grouped by the subsystem or pathway that their identifiers have in BiGG, VMH, KEGG or MetaCyc, so a group may be only a fragment of its pathway.
Identifiers like pgn:PGN_1130 are KEGG genes, often of other species, which seem to stand in for this genome's matching genes.

- UDP-MurNAc + NADP ⇌ UDP-N-acetylglucosamine enolpyruvate + NADPH + H+ in the cytosol. UDP-N-acetylmuramate:NADP+ oxidoreductase (EC 1.1.1.158, 1.3.1.98), encoded by pgn:PGN_1130.
- UDP-MurNAc + NAD ⇌ NADH + H+ + UDP-N-acetylglucosamine enolpyruvate in the cytosol. UDP-N-acetylmuramate:NADP+ oxidoreductase (EC 1.1.1.158, 1.3.1.98), encoded by pgn:PGN_1130.
- Chitobiose + H2O ⇌ 2 N-Acetyl-beta-D-glucosamine in the cytosol. chitobiose N-acetylglucosaminohydrolase (EC 3.2.1.52), encoded by pth:PTH_2281 or pgn:PGN_0009 or ecog:FIV45_17100 or pgn:PGN_0039.
- Chitin + H2O ⇌ Chitosan + Acetate + H+ in the cytosol. Chitin Amidohydrolase (EC 3.5.1.41), encoded by btk:BT9727_1808.
- UDP-N-acetyl-D-galactosamine + H2O + 2 NAD ⇌ UDP-N-acetyl-D-galactosaminuronic acid + 2 NADH + 3 H+ in the cytosol. rxn04703 (EC 1.1.1.-), encoded by pgn:PGN_0613.
- H2O ⇌ N-Acetyl-D-glucosaminide in the cytosol. [1,4-(N-Acetyl-beta-D-glucosaminyl)]n glycanohydrolase (EC 3.2.1.14), encoded by roc:HF520_08005.
- H2O → N-Acetyl-beta-D-glucosamine in the cytosol. [1,4-(N-Acetyl-beta-D-glucosaminyl)]n glycanohydrolase (EC 3.2.1.14), encoded by roc:HF520_08005.
- H2O → beta-D-Glucosamine in the cytosol. beta-D-glucosaminide glucosaminohydrolase (EC 3.2.1.165), encoded by run:DR864_11915.
- 2-acetamido-3-O-[(1R)-1-carboxylatoethyl]-2-deoxy-6-O-phosphonato-beta-D-glucopyranose + H2O ⇌ N-Acetyl-D-glucosamine 6-phosphate + D-Lactate in the cytosol. N-Acetylmuramate 6-Phosphate Hydro-Lyase (N-Acetyl-D-Glucosamine 6-Phosphate Forming) (EC 4.2.1.126), encoded by pgn:PGN_1196.
- UDP-N-acetylglucosamine → UDP-2-acetamido-2,6-dideoxy-beta-L-arabino-4-hexulose + H2O in the cytosol. Udp-N-Acetylglucosamine Hydro-Lyase (Inverting; Udp-2-Acetamido-2,6-Dideoxy-Beta-L-Arabino-Hexos-4-Ulose-Forming) (EC 4.2.1.115), encoded by dal:Dalk_0626.
- UDP-N-acetylglucosamine + Phosphoenolpyruvate → UDP-N-acetylglucosamine enolpyruvate + Phosphate in the cytosol. Phosphoenolpyruvate:Udp-N-Acetyl-D-Glucosamine 1-Carboxyvinyl-Transferase (EC 2.5.1.7), encoded by pgn:PGN_1153 or aaq:AOC05_14465.
- GLUM + ATP ⇌ D-Glucosamine phosphate + ADP + H+ in the cytosol. Atp:D-Glucosamine 6-Phosphotransferase (EC 2.7.1.1, 2.7.1.8), encoded by pgn:PGN_1197.
- H2O + D-Glucosamine phosphate ⇌ NH3 + 6-O-phosphonato-beta-D-fructofuranose in the cytosol. D-Glucosamine-6-Phosphate Aminohydrolase (Ketol Isomerizing) (EC 3.5.99.6), encoded by pgn:PGN_0606 or pgn:PGN_0827.
- UDP-L-Ara4FN + H+ + Undecaprenylphosphate ⇌ Undecaprenyl phosphate alpha-L-Ara4FN + UDP in the cytosol. Udp-4-Deoxy-4-Formamido-L-Arabinose:Undecaprenyl-Phosphate 4-Deoxy-4-Formamido-L-Arabinosyltransferase (EC 2.4.2.-, 2.7.8.30), encoded by dao:Desac_2864.
- UDP-N-acetylglucosamine ⇌ UDP-N-acetyl-D-mannosamine in the cytosol. UDP-N-acetyl-D-glucosamine 2-epimerase (EC 5.1.3.14), encoded by pgn:PGN_0234.
- UDP-N-acetyl-D-mannosamine + H2O + 2 NAD ⇌ UDP-N-acetyl-D-mannosaminouronate + 2 NADH + 3 H+ in the cytosol. UDP-N-acetyl-D-mannosamine:NAD+ 1-oxidoreductase (EC 1.1.1.-, 1.1.1.336), encoded by pgn:PGN_0224.

Genes: pgn:PGN_1130, pth:PTH_2281, pgn:PGN_0009, ecog:FIV45_17100, pgn:PGN_0039, btk:BT9727_1808, pgn:PGN_0613, roc:HF520_08005, run:DR864_11915, pgn:PGN_1196, dal:Dalk_0626, pgn:PGN_0224, pgn:PGN_1153, aaq:AOC05_14465, pgn:PGN_1197, dao:Desac_2864, pgn:PGN_0606, pgn:PGN_0827, pgn:PGN_0234